One subsystem of The Consensus Genome-Scale Metabolic Model of Yeast (hongzhonglu/digital_cell_course), a genome-scale metabolic model of Saccharomyces cerevisiae S288C: 9 reactions and 7 genes.

reaction | equation | compartment | EC | gene rule | PMID
4-amino-4-deoxychorismate synthase | chorismate + L-glutamine → 4-amino-4-deoxychorismate + L-glutamate | cytoplasm | 2.6.1.85 | ABZ1 [YNR033W] | -
4-aminobenzoate synthase | 4-amino-4-deoxychorismate → 4-aminobenzoate + H+ + pyruvate | cytoplasm | 4.1.3.38 | ABZ2 [YMR289W] | -
dihydrofolate synthase | 7,8-dihydropteroate + ATP + L-glutamate → ADP + dihydrofolic acid + H+ + phosphate | cytoplasm | 6.3.2.12 | FOL3 [YMR113W] | 11731153
dihydrofolate reductase | dihydrofolic acid + H+ + NADPH → NADP(+) + THF | cytoplasm | 1.5.1.3 | DFR1 [YOR236W] | -
dihydroneopterin aldolase | 7,8-dihydroneopterin → 2-amino-6-(hydroxymethyl)-7,8-dihydropteridin-4-ol + glycolaldehyde | mitochondrion | 2.5.1.15, 2.7.6.3, 4.1.2.25 | FOL1 [YNL256W] | -
dihydropteroate synthase | 2-amino-6-(hydroxymethyl)-7,8-dihydropteridin-4-ol + 4-aminobenzoate → 7,8-dihydropteroate + H2O | mitochondrion | 2.5.1.15, 2.7.6.3, 4.1.2.25 | FOL1 [YNL256W] | -
GTP cyclohydrolase I | GTP + H2O → 7,8-dihydroneopterin 3'-triphosphate + formate + H+ | cytoplasm | 3.5.4.16 | FOL2 [YGR267C] | -
dihydroneopterin triphosphate pyrophosphatase | 7,8-dihydroneopterin 3'-triphosphate + H2O → 7,8-dihydroneopterin 3'-phosphate + diphosphate + H+ | cytoplasm | - | - | -
dihydroneopterin monophosphate dephosphorylase | 7,8-dihydroneopterin 3'-phosphate + H2O → 7,8-dihydroneopterin + phosphate | cytoplasm | 3.6.-.- | GET3 [YDL100C] | -

Subsystem: Folate biosynthesis